KBase model GCF_000176855.2: Sulfur metabolism
Organism: Paracidovorax avenae ATCC 19860
4 reactions and 3 genes.
The model file names no subsystems; reactions are grouped by the subsystem or pathway that their identifiers have in BiGG, VMH, KEGG or MetaCyc, so a group may be only a fragment of its pathway.

reaction | equation | compartment | EC | gene rule | PMID
rxn05256_c0: AMP,sulfite:thioredoxin-disulfide oxidoreductase(adenosine-5'-phosphosulfate-forming) | APS + trdrd → AMP + H+ + Sulfite + trdox | cytosol | 1.8.4.10 | ACAV_RS01830 | -
rxn00623_c0: hydrogen-sulfide:NADP+ oxidoreductase | 3 H2O + 3 NADP + H2S ⇌ 3 NADPH + 3 H+ + Sulfite | cytosol | 1.8.1.2, 1.8.2.2 | ACAV_RS11005 | -
rxn05239_c0: adenosine 3',5'-bisphosphate,sulfite:oxidized-thioredoxin oxidoreductase (3'-phosphoadenosine-5'-phosphosulfate -forming) | 3-phosphoadenylylsulfate + trdrd → Adenosine 3-5-bisphosphate + H+ + Sulfite + trdox | cytosol | 1.8.4.8 | ACAV_RS01830 | -
rxn08468_c0: FMNH2-dependent monooxygenase (methanesulfonate) | O2 + FMNH2 + methanesulfonate → H2O + FMN + Formaldehyde + H+ + Sulfite | cytosol | 1.14.14.34 | ssuD [ACAV_RS11055] | -

Genes: ACAV_RS01830, ssuD, ACAV_RS11005